One subsystem of AGORA2 Escherichia coli KTE162, a genome-scale metabolic model of Escherichia coli KTE162, version 2.01: 572 reactions and 112 genes.

reaction | equation | compartment | EC | gene rule | PMID
Demand for ATP, Cytosolic | ATP + H2O -> ADP + H+ + phosphate | cytosol | - | - | -
DNA replication | -> DNA replication | cytosol | - | A31I_RS03345 and (A31I_RS06480 or WP_000918810.1) and A31I_RS06750 and unknown gene and (A31I_RS03355 or WP_000072072.1) and A31I_RS21565 and A31I_RS09935 and A31I_RS02120 and (WP_000290833.1 or A31I_RS21115 or A31I_RS01395) and unknown gene and A31I_RS18970 and unknown gene and A31I_RS02825 and (WP_000059111.1 or A31I_RS03340) and unknown gene and (A31I_RS10730 or WP_001546041.1) and A31I_RS16855 and unknown gene and A31I_RS06665 and A31I_RS19715 and A31I_RS15325 and unknown genes | -
Protein biosynthesis | -> Protein biosynthesis | cytosol | - | A31I_RS03335 and A31I_RS19425 and A31I_RS17575 and A31I_RS13770 and A31I_RS18960 and (A31I_RS20510 or A31I_RS02115) and A31I_RS13055 and A31I_RS05190 and unknown gene and A31I_RS08845 and A31I_RS04080 and unknown gene and A31I_RS22410 and A31I_RS05430 and A31I_RS14150 and A31I_RS05745 and unknown gene and A31I_RS01850 and A31I_RS00600 and A31I_RS09100 and A31I_RS09510 and A31I_RS11305 and A31I_RS01860 and (A31I_RS05465 or WP_000004421.1) and A31I_RS00330 and A31I_RS05385 and A31I_RS05195 and A31I_RS21640 and A31I_RS05410 and A31I_RS05380 and unknown gene and A31I_RS05420 and A31I_RS05320 and A31I_RS13760 and A31I_RS05415 and (A31I_RS00970 or A31I_RS07815) and A31I_RS05340 and A31I_RS04085 and A31I_RS00615 and A31I_RS05375 and A31I_RS13755 and A31I_RS05315 and A31I_RS05305 and A31I_RS05930 and A31I_RS03700 and A31I_RS05310 and A31I_RS05325 and (A31I_RS20515 or A31I_RS05405) and A31I_RS05300 and A31I_RS13765 and A31I_RS05750 and A31I_RS06485 and A31I_RS05350 and A31I_RS05935 and A31I_RS09995 and A31I_RS05330 and A31I_RS05355 and A31I_RS05360 and A31I_RS17745 and A31I_RS13005 and A31I_RS03695 and A31I_RS05345 and A31I_RS00605 and A31I_RS06035 and A31I_RS21545 and A31I_RS16905 and A31I_RS05295 and A31I_RS01855 and A31I_RS09085 and A31I_RS05390 and A31I_RS05395 and A31I_RS05365 and A31I_RS05335 and A31I_RS22400 and A31I_RS13775 and A31I_RS05005 and A31I_RS05370 | -
RNA transcription | -> RNA transcription | cytosol | - | A31I_RS09095 and A31I_RS05425 and A31I_RS10285 and A31I_RS06530 and (A31I_RS06015 or WP_001031057.1) and (A31I_RS03330 or WP_000239730.1) and (A31I_RS06475 or WP_000437380.1) and A31I_RS01845 and A31I_RS09275 and unknown gene and A31I_RS01840 and unknown genes | -
Boundary reactions, cytosol, leaves the system: 4-Hydroxy-benzyl alcohol; 5-deoxyribose; 5-Methylthio-D-ribose; S-Adenosyl-4-methylthio-2-oxobutanoate; glycolaldehyde; Hydroquinone; Sodium; Biotin; 5-Deoxyadenosine; glycine betaine; KDO(2)-lipid IV(A) with laurate; [ThiS protein].
Boundary reactions, cytosol, both ways: 4,5-dihydroxy-2,3-pentanedione; Produced biomass; 5,6-Dimethylbenzimidazole; Sulfur; Thiocarboxy-[ThiS protein].
Boundary reactions, extracellular space, both ways: 1,5-Diaminopentane; 1-hydroxy S-ibuprofen; 1-hydroxy S-ibuprofen-glucuronide; 1-OH-midazolam-glucuronide; 1-OH-midazolam; 2-Dehydro-3-deoxy-D-gluconate; 2-Demethylmenaquinone 8; 2-hydroxy-atorvastatin-acid / ortho-hydroxy-atorvastatin acid; 2-hydroxy-atorvastatin-acyl-glucuronide; 2-hydroxy-atorvastatin-lactone / ortho-hydroxy-atorvastatin lactone; 2-hydroxy-atorvastatin-lactone-glucuronide; 2-hydroxy-S-ibuprofen; 2-hydroxy S-ibuprofen-glucuronide; 2-Hydroxyphenylacetate; 2-Oxobutanoate; 2-Hydroxycarbamazepine; 2-Hydroxy Carbamazepine Glucuronide; 2-Hydroxymetronidazole; 2-Hydroxymetronidazole Glucuronide; 3-hydroxy S-ibuprofen; 3-hydroxy S-ibuprofen-glucuronide; 3-methoxy-acetaminophen; 3-Hydroxycarbamazepine; 3-Hydroxy Carbamazepine Glucuronide; 3-Hydroxydesloratadine; 3-Hydroxydesloratadine Glucuronide; 3-Hydroxy N-Desethylamiodarone (3-Hydroxy_MDEA) (M8); 3-Hydroxy N-Desethylamiodarone Glucuronide (3-Hydroxy_MDEA_Glc) (M15); 3-Hydroxymorphinan; 3-Hydroxymorphinan O-Glucuronide; 4-Aminobutanoate; 4-Aminobenzoate; 4-Dehydroxytempol; 4-Dehydroxytempol 1-O-Glucuronide; 4-OH-midazolam-glucuronide; 4-Hydroxydiclofenac; 4-Hydroxydiclofenac Glucuronide; 4-Hydroxybenzyl Ketoprofen; 4-Hydroxybenzyl Ketoprofen Glucuronide; 4-Hydroxy Levamisole (M1); 4-Hydroxy Levamisole Glucuronide; 4-Hydroxymethamphetamine; 4-Hydroxymethamphetamine Glucuronide; 4-Hydroxypropanolol; 4-Hydroxypropranolol Glucuronide; 4-Hydroxytriazolam; 4-Hydroxy Triazolam Glucuronide; 4-Hydroxyvoriconazole; 4-Hydroxyvoriconazole Glucuronide; 4-OH-midazolam; 5-Aminosalicylic Acid (Mesalamine); 5-Fluorouracil; 5-Methyltetrahydrofolate; 5-Hydroxy-Sulfapyridine; 5-Hydroxy-Sulfapyridine-O-Glucuronide; 5-hydroxy-fluvastatin; 5-hydroxy-fluvastatin-glucuronide; 6-beta-OH-gliclazide; 6-beta-OH-gliclazide-glucuronide; 6-hydroxy-fluvastatin; 6-hydroxy-fluvastatin-glucuronide; 7-beta-OH-gliclazide; 7-beta-OH-gliclazide-glucuronide; 7-Dehydrochenodeoxycholate; 3alpha,12alpha-Dihydroxy-7-oxo-5beta-cholanate; 7-hydroxy-Efavirenz; 7-hydroxy-Efavirenz Glucuronide; 8,14-Dihydroxyefavirenz; 8,14-Dihydroxyefavirenz Glucuronide; 8-hydroxy-Efavirenz; 8-hydroxy-Efavirenz Glucuronide; chenodeoxycholate; L-cysteate(1-); N-Hydroxylated Phenacetin; N-Hydroxylated Phenacetin Glucuronide; R-6-Hydroxywarfarin; R-6-Hydroxywarfarin Glucuronate; R-7-Hydroxywarfarin; R-7-Hydroxy Warfarin Glucuronate; R-8-Hydroxywarfarin; R-8-Hydroxywarfarin Glucuronate; S-4-Hydroxywarfarin; S-4-Hydroxywarfarin Glucuronate; S-6-Hydroxywarfarin; S-6-Hydroxywarfarin Glucuronate; Acetate; N-Acetyl-5-Aminosalicylic Acid; Acetyl 4-Aminobenzoylglycine; Acetyl 4-Aminobenzoylglycine Glucuronide; Acetoacetate; Acetaldehyde; N-acetyl-D-glucosamine; N-Acetylisoniazid; acetaminophen/ paracetamol; Acetaminophen Glucuronide; Acetaminophen glucuronide; Adenosine; Adenosylcobalamin; 2-Oxoglutarate; D-alanine; L-alanine; L-alanyl-L-aspartate; L-alanyl-L-glutamine; L-alanyl-L-glutamate; L-alanylglycine; L-alanyl-L-histidine; L-alanyl-L-leucine; L-alanyl-L-threonine; Allantoin; 4-Hydroxyalprazolam; 4-Hydroxyalprazolam Glucuronide; Alpha-Hydroxyalprazolam; Alpha-Hydroxyalprazolam Glucuronide; Desmethylalfentanil (AM14); Desmethylalfentanil Glucuronide (AM14 Glucuronide); AM1c (cyclosporine); AM1c-glucuronide (cyclosporine); N-(4-Hydroxyphenyl)Propanamide (AM5); N-(4-Hydroxyphenyl)Propanamide Glucuronide (AM5 Glucuronide); Desmethylnoralfentanil (AM6); Desmethylnoralfentanil Glucuronide (AM6 Glucuronide); Amiodarone; Carboxylamiodarone (M12); Carboxylamiodarone Glucuronide (M19); Amiodarone Glucuronide (M16); 4-Aminobenzoylglycine; 4-Aminobenzoylglycine Glucuronide; Oxidation Product Of M3 M6; Amantadine M6 Glucuronide; L-arabinose; Arbutin; L-arginine; L-asparagine; L-aspartate; atorvastatin-acid; atorvastatin-acyl-glucuronide / G2; atorvastatin-ether-glucuronide -G1; atorvastatin-lactone; atorvastatin-lactone-ether-glucuronide / G3; (Bis-(P-Hydroxyphenyl)-Pyridyl-2-Methane; Bis-(P-Hydroxy-Phenyl)-Pyridyl-2-Methane Glucuronide; BILR 355; BILR M10; BILR M12; BILR M14; BILR M15; BILR M16; BILR M7; Bosentan; Bosentan Glucuronide.
Boundary reactions, extracellular space, both ways: Biotin; Butyrate; butanesulfonate; benzoate; Benzoic Acid Glucuronide; Benzamide; calcium(2+); S-carboxy ibuprofen; S-carboxy ibuprofen glucuronide; Cob(I)alamin; Cob(II)alamin; Carbamazepine; Carbamazepine Glucuronide; Cadmium; CD6168; CD6168 Glucuronide; L-cysteinylglycine; Chloramphenicol; Chloramphenicol 3-Glucuronide; Choline; Cholate; Citrate; Chloride; Celecoxib; Carboxycelecoxib; Carboxycelecoxib Glucuronide; Celecoxib Glucuronide; Clopidogrel Carboxylic Acid; Clopidogrel Acyl-Beta-D-Glucuronide; Carbon dioxide; Co2+; L-Carnitine; cerivastatin-M1; cerivastatin-M23; cytosine; crotonobetaine; Cu2+; cerivastatin-M1-glucuronide; cerivastatin-M23-glucuronide; Cytidine; Deaminated Amiodarone (M5); Deaminated Amiodarone Glucuronide (M14); 2-deoxyadenosine; Diclofenac; Diclofenac Acyl Glucuronide; deoxycholic acid; Deoxycytidine; Di-N-Desethylamiodarone (DDEA); Di-N-Desethylamiodarone Glucuronide Conjugate (DDEA_Glc); Desmethylastemizole; Desmethylastemozole Glucuronide; Gemcitabine; 2,2-Difluorodeoxyuridine; glycochenodeoxycholate; Deoxyguanosine; 5,6-Dihydro-5-fluorouracil; 2,3-dihydroxicinnamic acid; 3-(2,3-Dihydroxyphenyl)propanoate; Digoxin; Digoxin 16-Glucuronide; Deoxyinosine; Deleobuvir; Deleobuvir Glucuronide; Dimethylamine; Dimethyl sulfide; Dimethyl sulfoxide; 5-O-Desmethyl Donepezil; 6-O-Desmethyldonepezil; Donepezil Metabolite M11; Donepezil Metabolite M12; Donepezil Metabolite M13; Donepezil Metabolite M14; Donepezil Metabolite M9; Etravarine Dihydroxylated (M4, M5, M6); Etravarine Dihydroxylated Glucuronide; Dihydroxyvoriconazole; Dihydroxyvoriconazole Glucuronide; 2-deoxy-D-ribose; Deoxyuridine; Dextrorphan; Dextrorphan O-Glucuronide; Efavirenz; Efavirenz Glucuronide; Eltrombopag; Eltrombopag Glucuronide (M2); Eltrombopag M3 (Glucuronide Conjugate); Eltrombopag M4 (Glucuronide Conjugate); Estradiol c; 17beta-estradiol 3-glucosiduronic acid; Estriol c; 16-Glucuronide-estriol; Estrone cytosol; estrone 3-glucosiduronic acid; Ethanolamine; ethanesulfonate; Ethanol; Ezetimibe; Ezetimibe Glucuronide; formaldehyde; 5-Fluorocytosine; Fe2+; Fe3+; Ferrichrome; Folate; Formate; D-Fructose; D-Fructuronate; L-Fucose 1-phosphate; Fumarate; fluvastatin; fluvstatin-glucuronide; des-isopropyl-dihydro-fluvastatin-tetranor; des-isopropyl-dihydro-fluvastatin-tetranor-glucuronide; D-Glucose 6-phosphate; D-Galactose; D-Galactarate; D-Galactonate; galactitol; D-Galacturonate; D-Glucosamine; gamma-butyrobetaine; glycocholate; glucuronide-conjugate of 3-methoxy-acetaminophen; D-glucose; D-gluconate; D-glucarate(2-); D-glucuronate; L-glutamine; Galantamine; Galantamine Glucuronide; L-glutamate; Glycine; Glycyl-L-asparagine; Glycyl-L-aspartate; glycine betaine; Glycerol; Glycerol 3-phosphate; glycolate; Gly-Cys; Glycyl-L-glutamine; Glycyl-L-glutamate; Glycylleucine; Glycyl-L-methionine; Glycylphenylalanine; Glycylproline; Glycyl-L-tyrosine; Gemfibrozil; Gemfibrozil 1-O-Beta-Glucuronide; Gemfibrozil M1 (4-Ring Hydroxylated Metabolite); Gemfibrozil M2 (Benzyl Alcohol Metabolite).
Boundary reactions, extracellular space, both ways: Gemfibrozil M3 (Benzoic Acid Metabolite); M3 Glucuronide; M2 Glucuronide; M1 Glucuronide; Guanosine; glucuronide-thiomethyl-acetaminophen conjugate; proton; Hydrogen; Water; Hexadecanoate (n-C16:0); hexanesulfonate; Hg2+; L-histidine; Hesperetin; Hesperetin 3,7-Diglucuronide; Hesperetin 3-O-Glucuronide (Aglycone Of Hesperidin); Hesperetin 3-O-Sulfate; Hesperetin 3-O-Glucuronide 7-Sulfate; Hesperetin 7-O-Glucuronide (Aglycone Of Hesperidin); Hesperetin 7-O-Sulfate; Hesperetin 7-O-Glucuronide 3-Sulfate; Hypoxanthine; ibuprofen-S; ibuprofen acyl glucuronide; L-Idonate; L-isoleucine; Indomethacin; Indomethacin Glucuronide; indole-3-acetate; Indole; Inosine; Indinavir; Indanyl Glucuronide M1; Isethionic acid; Isoniazid; Isosorbide 5-Mononitrate; Isosorbide 5-Mononitrate 2-Beta-D-Glucuronide; potassium; Ketoprofen (2-(3-Benzoylphenyl)Propionic Acid); Ketoprofen Glucuronide; D-lactate; L-lactate; Lactulose; Lactose; L-leucine; Losartan-E3174/ losartan-M6; Losartan; Losartan-N1-glucuronide; Losartan-M4 (glucuronide derivative); Losartan-N2-glucuronide / Losartan-M7; L-lysine; L-malate; Maltose; Maltohexaose; maltotriose; D-Mannose; D-Mannose 6-phosphate; mannotriose (beta-1,4); Midazolam; Midazolam Glucuronide; Midazolam-Glucuronide; methanol; D-Methionine; L-methionine; L-methionyl-L-alanine; L-methionine-R-sulfoxide; L-Methionine Sulfoxide; magnesium; Misonidazole; Misonidazole Glucuronide; Mn2+; D-Mannitol; 3-(n-Morpholino)Propanesulfonic Acid; Menaquinone 7; Menaquinone 8; Morphine; Morphine 3-Glucuronide; Morphine 6-Glucuronide; methanesulfonate; Metronidazole; Metronidazole Beta-D-Glucuronide; Sodium; Nicotinate; Nicotinamide; Ammonium; NMN; Nitrite; Nitrate; Nisoldipine (M5); Nisoldipine (M5) Glucuronide; Norverapamil; Norverapamil Glucuronide; O2; octadecanoate (n-C18:0); O-Desmethylepigalantamine; O-Desmethylepigalantamine Glucuronide; O-Desmethylgalantamine; O-Desmethylgalantamine Glucuronide; Etravarine Monohydroxylated (M1, M2, M3); Etravarine Monohydroxylated Glucuronide (M7); P-Hydroxyphenobarbital; Phenobarbital O-Glucuronide; Ornithine; oxalate(2-); phenylacetate; Lead; p-Cresol; L-phenylalanine; Protoheme; p-hydroxyphenylpropionic acid; 3-(3-Hydroxyphenyl)Propionate Glucuronide; Phenacetin Glucuronide; hydrogenphosphate; Pimelate; (R)-Pantothenate; Propionate; Diphosphate; Phenylpropanoate; L-proline; Probenecid; Probenecid Acyl Beta-D-Glucuronide; Prontosil; Prontosil Glucuronide; Propranolol; Propranolol Glucuronide; Paroxetine Mi; Paroxetine Mii; Paroxetine Mii Glucuronide; Paroxetine Mi Glucuronide; Putrescine; pitavastatin; pitavastatin-glucuronide; pravastatin; pravastatin glucuronide; Pyridoxamine; Pyridoxal; Pyridoxine; R406; Lactam N-Glucuronide Of R406; R529; Glucuronide R529; R788 (Fostamatinib); Regorafenib; regorafenib-N-ß-glucuronide; Repaglinide; Repaglinide Acyl-Beta-D-Glucuronide; D-ribose; Riboflavin; L-Rhamnose; SKF 104557 (N-Despropyl Ropinirole).
Boundary reactions, extracellular space, both ways: SKF 104557 Carbamyl Glucuronide; SKF 96990; SKF 96990 Glucuronide; Hydroxy Ropinirole; SKF 89124 Glucuronide; rosuvastatin; rosuvastatin-glucuronide; Salicin; Sb-611855 (Intermediate Of M3); Sb_Y (Intermediate Of M4); D-glucitol; SCH 488128; SCH 57871; SCH 57871 Glucuronide; selenate; selenite; D-serine; L-serine; Nw 1689 (N-Dealkylated Safinamide); Nw 1689 Acyl Glucuronide; Sulfathiazole; Sulfathiazole Glucuronide; Siroheme; simvastatin-acyl-glucuronide; 2-Sulfamoylacetylphenol; 2-Sulfamoylacetylphenol Glucuronide; simvastatin dihydroxy acid form; SN-38; SN38 glucuronide; sulfate; Spermidine; Sulfinpyrazone; Sulfinpyrazone Glucuronide; Sulfinpyrazone Sulfone; Sulfinpyrazone Sulfone Glucuronide; Sitagliptin; Sitagliptin M3 (Ether Glucuronide Conjugate Of A Hydroxylated Derivative); Sitagliptin M4 (N-Carbomyl Glucuronide Conjugate); Stachyose; Succinate; Sucrose; sulfoacetate; D-Tagaturonate; N-(2-Methyl-3-Chlorophenyl)-Anthranilic Acid; Taurine; taurocholate; taurochenodeoxycholate; Taurodeoxycholic acid; Troglitazone; Troglitazone Glucuronide; 5,6,7,8-Tetrahydrofolate; Thiamin; L-threonine; thiomethyl-sulphoxide-conjugate-acetaminophen; Thymidine; Tolfenamic Acid; Tolfenamic Acid 1A; Tolfenamic Acid 1B; Tolfenamic Acid 1X; Tolfenamic Acid 2; Tolfenamic Acid 2A; Tolfenamic Acid 3; Tolfenamic Acid 4; N-(2-Hydroxymethyl-3-Chlorophenyl)-Anthranilic Acid; N-(2-Hydroxymethyl-3-Chloro-4-Hydroxyphenyl)-Anthranilic Acid; N-(2-Formyl-3-Chlorophenyl) Anthranilic Acid; N-(2-Methyl-3- Chloro-4-Hydroxyphenyl)-Anthranilic Acid; Tolfenamic Acid M4A; N-(2-Methyl-3-Chloro-5-Hydroxyphenyl)-Anthranilic Acid; Tolfenamic Acid M5A; Tolfenamic Acid M5B; N-(2-Carboxy-3-Chlorophenyl)-Anthranilic Acid; N-(2-Methyl-3-Chloro-4-Metoxyphenyl)-Anthranilic Acid; Telmisartan; Telmisartan Glucuronide; trimethylamine; thiomethyl-conjugate-acetaminophen; Trimethylamine N-oxide; Tolcapone; Tolcapone N-Acetyl Amino Metabolite; Tolcapone N-Acetyl Amino Glucuronide; Tolcapone Amine Derivative; Tolcapone Amine Glucuronide; Tolcapone 3-Beta-D-Glucuronide; Tempol 1-O-Glucuronide And 4-O-Glucoside; Tempol 4-O-Glucoside; Tempol 4-O-Glucuronide; Tempol Hydroxylamine; Trehalose; L-tryptophan; thiomethyl-sulphoxide-acetaminophen-glucuronide; thiosulfate(2-); tetradecanoate (n-C14:0); L-tyrosine; uracil; Uridine; L-valine; Xanthine; xanthosine; aldehydo-D-xylose; Zinc.

Subsystem: Exchange/demand reaction